Starch and sucrose metabolism in Fructilactobacillus sanfranciscensis TMW 1.1304
Subsystem of KBase model GCF_000225325.1, a genome-scale metabolic model of Fructilactobacillus sanfranciscensis TMW 1.1304. It holds 5 reactions and 3 genes.
The model file names no subsystems; reactions are grouped by the subsystem or pathway that their identifiers have in BiGG, VMH, KEGG or MetaCyc, so a group may be only a fragment of its pathway.

reaction | equation | compartment | EC | gene rule | PMID
alpha,alpha-Trehalose:orthophosphate beta-D-glucosyltransferase | Phosphate + TRHL ⇌ D-Glucose + beta-D-Glucose 1-phosphate | cytosol | 2.4.1.64 | LSA_RS00755 | -
Maltose:phosphate 1-beta-D-glucosyltransferase | Phosphate + Maltose ⇌ D-Glucose + beta-D-Glucose 1-phosphate | cytosol | 2.4.1.8 | LSA_RS00755 | -
Maltodextrin glucosidase (maltotriose) | H2O + Amylotriose ⇌ D-Glucose + Maltose | cytosol | 2.4.1.8, 3.2.1.20 | LSA_RS00880 | -
maltose glucohydrolase | H2O + Maltose → 2 D-Glucose | cytosol | 3.2.1.20 | LSA_RS00880 | -
beta-D-Glucose 1-phosphate 1,6-phosphomutase | beta-D-Glucose 1-phosphate ⇌ beta-D-Glucose 6-phosphate | cytosol | 5.4.2.6 | LSA_RS00765 | -